Cofactor and Prosthetic Group Biosynthesis in an organism or community that the file does not name
Subsystem of MegaModel for ASV00011 from 11 GCFs (ModelSEED/ProjectNotebooks), a genome-scale metabolic model of an organism or community that the file does not name. It holds 82 reactions and 52 genes.
The model file names no subsystems; reactions are grouped by the subsystem or pathway that their identifiers have in BiGG, VMH, KEGG or MetaCyc, so a group may be only a fragment of its pathway.

1. acyl-carrier protein synthase, EC 2.7.8.7
   apoprotein + Coenzyme A → adenosine 3,5-bismonophosphate(4-) + acyl carrier protein + proton  (cytosol)
   Genes: LLNZ_RS08560

2. 4-amino-4-deoxychorismate synthase, EC 2.6.1.85
   chorismate + L-glutamine → 4-amino-4-deoxychorismate + L-glutamate  (cytosol)
   Genes: 746361.3.1193_21.peg or 746361.3.1194_22.peg

3. 4-aminobenzoate synthase, EC 4.1.3.38
   4-amino-4-deoxychorismate → 4-Aminobenzoate + proton + Pyruvate  (cytosol)
   Genes: 746361.3.1194_22.peg

4. 1-deoxy-D-xylulose 5-phosphate synthase, EC 4.1.3.37
   Glyceraldehyde 3-phosphate + proton + Pyruvate → 1-deoxy-D-xylulose 5-phosphate + Carbon dioxide  (cytosol)
   Genes: 746361.3.1052.peg or 746361.3.1053.peg or 746361.3.776.peg

5. thiazole phosphate synthesis
   ATP + L-cysteine + 1-deoxy-D-xylulose 5-phosphate + L-tyrosine → 4-Hydroxy-benzyl alcohol + 4-Methyl-5-(2-phosphoethyl)-thiazole + L-alanine + AMP + Carbon dioxide + Water + proton + Diphosphate  (cytosol)
   Genes: unknown genes and LLNZ_RS10215

6. thiamine-phosphate diphosphorylase, EC 2.5.1.3
   2-Methyl-4-amino-5-hydroxymethylpyrimidine diphosphate + 4-Methyl-5-(2-phosphoethyl)-thiazole + proton → Thiamin monophosphate + Diphosphate  (cytosol)
   Genes: LLNZ_RS06160

7. dihydrofolate synthase, EC 6.3.2.12
   Dihydropteroate + ATP + L-glutamate → ADP + 7,8-Dihydrofolate + proton + hydrogenphosphate  (cytosol)
   Genes: 746361.3.1387_11_19.peg

8. Dihydrofolate Reductase, EC 1.5.1.3
   7,8-Dihydrofolate + proton + Nicotinamide adenine dinucleotide phosphate - reduced ⇌ Nicotinamide adenine dinucleotide phosphate + 5,6,7,8-Tetrahydrofolate  (cytosol)
   Genes: 746361.3.1395_12.peg or 746361.3.2285_12.peg

9. Gamma-Glutamylcysteine Synthetase, EC 6.3.2.2
   ATP + L-cysteine + L-glutamate → gamma-L-Glutamyl-L-cysteine + ADP + proton + hydrogenphosphate  (cytosol)

10. Glutathione Synthetase, EC 6.3.2.3
   ATP + gamma-L-Glutamyl-L-cysteine + Glycine → ADP + Reduced glutathione + proton + hydrogenphosphate  (cytosol)

11. Glutamyl-tRNA synthetase, EC 6.1.1.17
   ATP + L-glutamate + tRNA (Glu) → AMP + L-Glutamyl-tRNA(Glu) + Diphosphate  (cytosol)
   Genes: LLNZ_RS11675

12. glutamyl-tRNA reductase, EC 1.2.1.70
   L-Glutamyl-tRNA(Glu) + proton + Nicotinamide adenine dinucleotide phosphate - reduced → tRNA (Glu) + L-Glutamate 1-semialdehyde + Nicotinamide adenine dinucleotide phosphate  (cytosol)

13. glutamate-1-semialdehyde aminotransferase, EC 5.4.3.8
   L-Glutamate 1-semialdehyde ⇌ 5-Amino-4-oxopentanoate  (cytosol)

14. Porphobilinogen Synthase, EC 4.2.1.24
   2 5-Amino-4-oxopentanoate → 2 Water + proton + Porphobilinogen  (cytosol)

15. Hydroxymethylbilane Synthase, EC 2.5.1.61, 4.3.1.8
   4 Porphobilinogen + Water → Hydroxymethylbilane + 4 Ammonium  (cytosol)

16. Uroporphyrinogen-Iii Synthase, EC 4.2.1.75
   Hydroxymethylbilane → Water + Uroporphyrinogen III  (cytosol)

17. uroporphyrinogen methyltransferase, EC 2.1.1.107
   Uroporphyrinogen III + 2 S-Adenosyl-L-methionine → 2 S-Adenosyl-L-homocysteine + dihydrosirohydrochlorin + proton  (cytosol)

18. sirohydrochlorin dehydrogenase (NAD), EC 1.3.1.76, 2.1.1.107
   dihydrosirohydrochlorin + Nicotinamide adenine dinucleotide → sirohydrochlorin + proton + Nicotinamide adenine dinucleotide - reduced  (cytosol)

19. sirohydrochlorin ferrochelatase, EC 2.1.1.107, 1.3.1.76, 4.99.1.4
   Fe2+ + sirohydrochlorin → Siroheme + 3 proton  (cytosol)

20. Uroporphyrinogen Decarboxylase (Uroporphyrinogen Iii), EC 4.1.1.37
   4 proton + Uroporphyrinogen III → 4 Carbon dioxide + Coproporphyrinogen III  (cytosol)

21. Coproporphyrinogen Oxidase (O2 Required), EC 1.3.3.3
   Coproporphyrinogen III + O2 + 2 proton → Protoporphyrinogen IX + 2 Carbon dioxide + 2 Water  (cytosol)
   Genes: LLNZ_RS07165

22. protoporphyrinogen oxidase (anaerobic), EC 1.3.3.4
   3 Fumarate + Protoporphyrinogen IX → Protoporphyrin + 3 Succinate  (cytosol)

23. Oxygen Independent coproporphyrinogen-III oxidase, EC 1.3.99.22
   2 S-Adenosyl-L-methionine + Coproporphyrinogen III → 2 L-methionine + 2 Carbon dioxide + 2 5-Deoxyadenosine + Protoporphyrinogen IX  (cytosol)

24. 5-deoxyadenosine nuclosidase
   5-Deoxyadenosine + Water → 5-deoxyribose + Adenine  (cytosol)

25. O-Phospho-4-hydroxy-L-threonine:2-oxoglutarate aminotransferase, EC 2.6.1.52
   2-Oxo-3-hydroxy-4-phosphobutanoate + L-glutamate ⇌ 2-Oxoglutarate + O-Phospho-4-hydroxy-L-threonine  (cytosol)
   Genes: 746361.3.579.peg

26. 4-Hydroxy-L-threonine synthase, EC 4.2.3.1
   O-Phospho-4-hydroxy-L-threonine + Water → 4-Hydroxy-L-threonine + hydrogenphosphate  (cytosol)
   Genes: LLNZ_RS11950

27. Cobinamide adenyltransferase, EC 2.5.1.17
   Cobinamide + ATP + proton ⇌ Adenosyl cobinamide + triphosphate(5-)  (cytosol)

28. Adenosyl cobinamide kinase, EC 2.7.1.156
   Adenosyl cobinamide + ATP → Adenosyl cobinamide phosphate + ADP + proton  (cytosol)

29. Adenosyl cobinamide phosphate guanyltransferase, EC 2.7.1.156
   Adenosyl cobinamide phosphate + GTP + proton → Adenosine-GDP-cobinamide + Diphosphate  (cytosol)

30. Adenosylcobalamin 5-phosphate synthase, EC 3.1.3.73
   N1-(alpha-D-ribosyl)-5,6-dimethylbenzimidazole + Adenosine-GDP-cobinamide → Adenosylcobalamin + GMP + proton  (cytosol)

31. Chorismate pyruvate lyase, EC 4.1.3.40
   chorismate → 4-hydroxybenzoate + Pyruvate  (cytosol)

32. Hydroxybenzoate octaprenyltransferase, EC 2.5.1.39
   4-hydroxybenzoate + all-trans-Octaprenyl diphosphate → 3-Octaprenyl-4-hydroxybenzoate + Diphosphate  (cytosol)

33. Octaprenyl-hydroxybenzoate decarboxylase, EC 4.1.1.-
   3-Octaprenyl-4-hydroxybenzoate + proton → 2-Octaprenylphenol + Carbon dioxide  (cytosol)

34. 2-Octaprenylphenol hydroxylase (anaerobic)
   2-Octaprenylphenol + 2 ATP + 3 Water + Nicotinamide adenine dinucleotide → 2-Octaprenyl-6-hydroxyphenol + 2 ADP + 3 proton + Nicotinamide adenine dinucleotide - reduced + 2 hydrogenphosphate  (cytosol)

35. 2-octaprenyl-6-hydroxyphenol methylase, EC 2.1.1.222, 2.1.1.64
   2-Octaprenyl-6-hydroxyphenol + S-Adenosyl-L-methionine → 2-Octaprenyl-6-methoxyphenol + S-Adenosyl-L-homocysteine + proton  (cytosol)

36. 2-octaprenyl-6-methoxyphenol hydroxylase (anaerobic), EC 1.14.13.-
   2-Octaprenyl-6-methoxyphenol + 2 ATP + 3 Water + Nicotinamide adenine dinucleotide → 2-Octaprenyl-6-methoxy-1,4-benzoquinol + 2 ADP + 3 proton + Nicotinamide adenine dinucleotide - reduced + 2 hydrogenphosphate  (cytosol)

37. 2-Octaprenyl-6-methoxy-benzoquinol methylase, EC 2.1.1.201
   2-Octaprenyl-6-methoxy-1,4-benzoquinol + S-Adenosyl-L-methionine → 2-Octaprenyl-3-methyl-6-methoxy- 1,4-benzoquinol + S-Adenosyl-L-homocysteine + proton  (cytosol)

38. 2-Octaprenyl-3-methyl-6-methoxy-1,4-benzoquinol hydroxylase (anaerobic), EC 1.14.13.-
   2-Octaprenyl-3-methyl-6-methoxy- 1,4-benzoquinol + 2 ATP + 3 Water + Nicotinamide adenine dinucleotide → 2-Octaprenyl-3-methyl-5-hydroxy-6-methoxy-1,4-benzoquinol + 2 ADP + 3 proton + Nicotinamide adenine dinucleotide - reduced + 2 hydrogenphosphate  (cytosol)

39. 3-Dimethylubiquinonol 3-methyltransferase, EC 2.1.1.64
   2-Octaprenyl-3-methyl-5-hydroxy-6-methoxy-1,4-benzoquinol + S-Adenosyl-L-methionine → S-Adenosyl-L-homocysteine + proton + Ubiquinol-8  (cytosol)

40. 3,4-Dihydroxy-2-butanone-4-phosphate synthase, EC 4.1.99.12
   D-ribulose 5-phosphate(2-) → 3,4-dihydroxy-2-butanone 4-phosphate + Formate + proton  (cytosol)
   Genes: 746361.3.1582_6.peg

41. riboflavin synthase, EC 2.5.1.9
   4-(1-D-Ribitylamino)-5-aminouracil + 3,4-dihydroxy-2-butanone 4-phosphate → 6,7-Dimethyl-8-(1-D-ribityl)lumazine + 2 Water + hydrogenphosphate  (cytosol)
   Genes: 746361.3.1581_8.peg

42. riboflavin synthase, EC 2.5.1.9
   2 6,7-Dimethyl-8-(1-D-ribityl)lumazine → 4-(1-D-Ribitylamino)-5-aminouracil + Riboflavin  (cytosol)
   Genes: 746361.3.1583_10.peg

43. Riboflavin Kinase, EC 2.7.1.26
   Riboflavin + ATP → ADP + FMN + proton  (cytosol)
   Genes: 746361.3.1481_17_19.peg

44. FMN Adenylyltransferase, EC 2.7.7.2
   FMN + ATP + proton → Flavin adenine dinucleotide oxidized + Diphosphate  (cytosol)
   Genes: 746361.3.1481_17_19.peg

45. diaminohydroxyphosphoribosylaminopryrimidine deaminase (25drapp), EC 3.5.4.26
   2,5-Diamino-6-(ribosylamino)-4-(3H)-pyrimidinone 5-phosphate + Water + proton → 5-Amino-6-(5-phosphoribosylamino)uracil + Ammonium  (cytosol)
   Genes: 746361.3.1584_2_5.peg

46. 5-amino-6-(5-phosphoribosylamino)uracil reductase, EC 1.1.1.193
   5-Amino-6-(5-phosphoribosylamino)uracil + proton + Nicotinamide adenine dinucleotide phosphate - reduced → 5-Amino-6-(5-phosphoribitylamino)uracil + Nicotinamide adenine dinucleotide phosphate  (cytosol)
   Genes: 746361.3.1584_2_5.peg

47. pyrimidine phosphatase, EC 3.1.3.-
   5-Amino-6-(5-phosphoribitylamino)uracil + Water → 4-(1-D-Ribitylamino)-5-aminouracil + hydrogenphosphate  (cytosol)

48. Dephospho Coenzyme A Kinase, EC 2.7.1.24
   Dephospho-CoA + ATP → ADP + Coenzyme A + proton  (cytosol)
   Genes: 746361.3.649_12.peg

49. 2-dehydropantoate 2-reductase, EC 1.1.1.169
   2-Dehydropantoate + proton + Nicotinamide adenine dinucleotide phosphate - reduced → (R)-Pantoate + Nicotinamide adenine dinucleotide phosphate  (cytosol)
   Genes: 746361.3.1171.peg

50. Erythrose 4-phosphate dehydrogenase, EC 1.2.1.72
   D-Erythrose 4-phosphate + Water + Nicotinamide adenine dinucleotide ⇌ 4-Phospho-D-erythronate + 2 proton + Nicotinamide adenine dinucleotide - reduced  (cytosol)
   Genes: 746361.3.2618.peg or 746361.3.544.peg

51. Erythronate 4-phosphate (4per) dehydrogenase, EC 1.1.1.290
   4-Phospho-D-erythronate + Nicotinamide adenine dinucleotide ⇌ proton + Nicotinamide adenine dinucleotide - reduced + 2-Oxo-3-hydroxy-4-phosphobutanoate  (cytosol)
   Genes: 746361.3.2317_4.peg or 746361.3.580_4.peg

52. GTP Cyclohydrolase I, EC 3.5.4.16
   GTP + Water → 7,8-dihydroneopterin 3-triphosphate(4-) + Formate + proton  (cytosol)
   Genes: 746361.3.1390_1.peg

53. Dihydroneopterin triphosphate pyrophosphatase, EC 3.6.1.-
   7,8-dihydroneopterin 3-triphosphate(4-) + Water → Dihydroneopterin monophosphate + proton + Diphosphate  (cytosol)

54. Dihydroneopterin monophosphate dephosphorylase, EC 3.6.1.-
   Dihydroneopterin monophosphate + Water → Dihydroneopterin + hydrogenphosphate  (cytosol)

55. GTP diphosphokinase, EC 2.7.6.5
   ATP + GTP → Guanosine 3-diphosphate 5-triphosphate + AMP + proton  (cytosol)
   Genes: LLNZ_RS00605 or LLNZ_RS08400 or LLNZ_RS01970

56. hydroxyethylthiazole kinase, EC 2.7.1.50
   4-Methyl-5-(2-hydroxyethyl)-thiazole + ATP → 4-Methyl-5-(2-phosphoethyl)-thiazole + ADP + proton  (cytosol)
   Genes: LLNZ_RS06150

57. hydroxymethylpyrimidine kinase (ATP), EC 2.7.1.49
   4-Amino-5-hydroxymethyl-2-methylpyrimidine + ATP → 4-Amino-2-methyl-5-phosphomethylpyrimidine + ADP + proton  (cytosol)
   Genes: LLNZ_RS06155

58. phosphomethylpyrimidine kinase, EC 2.7.4.7
   4-Amino-2-methyl-5-phosphomethylpyrimidine + ATP → 2-Methyl-4-amino-5-hydroxymethylpyrimidine diphosphate + ADP  (cytosol)
   Genes: 746361.3.1260_18.peg

59. isochorismate synthase, EC 5.4.99.6
   chorismate ⇌ Isochorismate  (cytosol)
   Genes: 746361.3.1896.peg

60. isochorismatase, EC 3.3.2.1
   Water + Isochorismate → 2,3-Dihydro-2,3-dihydroxybenzoate + Pyruvate  (cytosol)
   Genes: LLNZ_RS11685

61. Isopentenyl-Diphosphate D-Isomerase, EC 5.3.3.2
   Isopentenyl diphosphate ⇌ Dimethylallyl diphosphate  (cytosol)
   Genes: LLNZ_RS02195

62. Dimethylallyltranstransferase, EC 2.5.1.1
   Dimethylallyl diphosphate + Isopentenyl diphosphate → Geranyl diphosphate + Diphosphate  (cytosol)
   Genes: unknown genes and LLNZ_RS08490 and unknown gene

63. Geranyltranstransferase, EC 2.5.1.10
   Geranyl diphosphate + Isopentenyl diphosphate → Farnesyl diphosphate + Diphosphate  (cytosol)
   Genes: unknown genes and LLNZ_RS08490 and unknown gene

64. Undecaprenyl diphosphate synthase, EC 2.5.1.31
   Farnesyl diphosphate + 8 Isopentenyl diphosphate → 8 Diphosphate + Undecaprenyl diphosphate  (cytosol)
   Genes: LLNZ_RS12095

65. NAD Kinase, EC 2.7.1.23
   ATP + Nicotinamide adenine dinucleotide → ADP + proton + Nicotinamide adenine dinucleotide phosphate  (cytosol)
   Genes: LLNZ_RS01975

66. NAD synthase (nh3), EC 6.3.1.5, 6.3.5.1
   Deamino-NAD+ + ATP + Ammonium → AMP + proton + Nicotinamide adenine dinucleotide + Diphosphate  (cytosol)
   Genes: 746361.3.1521.peg

67. nicotinamide-nucleotide adenylyltransferase, EC 2.7.7.1, 2.7.7.18
   NMN + ATP + proton → Nicotinamide adenine dinucleotide + Diphosphate  (cytosol)
   Genes: LLNZ_RS11220

68. nicotinamidase, EC 3.5.1.19
   Nicotinamide + Water → Nicotinate + Ammonium  (cytosol)
   Genes: LLNZ_RS01440

69. Nicotinate-nucleotide dimethylbenzimidazole phosphoribosyltransferase, EC 2.4.2.21
   5,6-Dimethylbenzimidazole + Nicotinate D-ribonucleotide → N1-(5-Phospho-alpha-D-ribosyl)-5,6-dimethylbenzimidazole + proton + Nicotinate  (cytosol)

70. alpha-ribazole 5-phosphate phosphatase, EC 3.1.3.-
   N1-(5-Phospho-alpha-D-ribosyl)-5,6-dimethylbenzimidazole + Water → hydrogenphosphate + N1-(alpha-D-ribosyl)-5,6-dimethylbenzimidazole  (cytosol)

71. Pantothenate Kinase, EC 2.7.1.33
   (R)-Pantothenate + ATP → D-4-Phosphopantothenate + ADP + proton  (cytosol)
   Genes: 746361.3.1098_7.peg

72. Phosphopantothenoylcysteine Decarboxylase, EC 4.1.1.36
   N-((R)-4-Phosphopantothenoyl)-L-cysteine + proton → Pantetheine 4-phosphate + Carbon dioxide  (cytosol)
   Genes: 746361.3.556.peg

73. Pyridoxamine Kinase, EC 2.7.1.35
   Pyridoxamine + ATP → ADP + proton + Pyridoxamine 5-phosphate  (cytosol)

74. Pyridoxal Kinase, EC 2.7.1.35
   Pyridoxal + ATP → ADP + proton + Pyridoxal 5-phosphate  (cytosol)
   Genes: 746361.3.477_12.peg

75. Pyridoxine Kinase, EC 2.7.1.35
   Pyridoxine + ATP → Pyridoxine 5-phosphate + ADP + proton  (cytosol)

76. 2-succinyl-6-hydroxy-2,4-cyclohexadiene-1-carboxylate synthase, EC 4.2.99.20
   2-Succinyl-5-enolpyruvyl-6-hydroxy-3-cyclohexene-1-carboxylate → 2-Succinyl-6-hydroxy-2,4-cyclohexadiene-1-carboxylate + Pyruvate  (cytosol)
   Genes: 746361.3.1898.peg

77. O-succinylbenzoate-CoA synthase, EC 4.2.1.-
   2-Succinyl-6-hydroxy-2,4-cyclohexadiene-1-carboxylate → Water + o-Succinylbenzoate  (cytosol)
   Genes: 746361.3.1902.peg

78. o-succinylbenzoate-CoA ligase, EC 6.2.1.26
   o-Succinylbenzoate + ATP + Coenzyme A → AMP + Diphosphate + O-Succinylbenzoyl-CoA  (cytosol)
   Genes: 746361.3.1901.peg

79. naphthoate synthase, EC 4.1.3.36
   O-Succinylbenzoyl-CoA → Coenzyme A + 1,4-Dihydroxy-2-naphthoate  (cytosol)
   Genes: 746361.3.1899.peg

80. 1,4-dihydroxy-2-naphthoate octaprenyltransferase
   1,4-Dihydroxy-2-naphthoate + all-trans-Octaprenyl diphosphate → 2-Demethylmenaquinone 8 + Carbon dioxide + proton + Diphosphate  (cytosol)
   Genes: 746361.3.196.peg or 746361.3.786.peg or 746361.3.1640.peg

81. 1,4-dihydroxy-2-naphthoate octaprenyltransferase, EC 2.5.1.74
   1,4-Dihydroxy-2-naphthoate + proton + all-trans-Octaprenyl diphosphate → 2-Demethylmenaquinol 8 + Carbon dioxide + Diphosphate  (cytosol)

82. S-adenosylmethione:2-demthylmenaquinole methyltransferase (menaquinone 8), EC 2.1.1.163
   2-Demethylmenaquinol 8 + S-Adenosyl-L-methionine → Menaquinol 8 + S-Adenosyl-L-homocysteine + proton  (cytosol)

Genes: LLNZ_RS11950, LLNZ_RS08560, 746361.3.1194_22.peg, 746361.3.1193_21.peg, 746361.3.1584_2_5.peg, LLNZ_RS07165, 746361.3.1582_6.peg, 746361.3.1395_12.peg, 746361.3.2285_12.peg, 746361.3.1387_11_19.peg, 746361.3.196.peg, 746361.3.786.peg, 746361.3.1640.peg, LLNZ_RS08490, 746361.3.649_12.peg, 746361.3.1171.peg, 746361.3.1052.peg, 746361.3.1053.peg, 746361.3.776.peg, 746361.3.2618.peg, 746361.3.544.peg, 746361.3.1481_17_19.peg, LLNZ_RS11675, 746361.3.1390_1.peg, LLNZ_RS00605, LLNZ_RS08400, LLNZ_RS01970, LLNZ_RS06150, LLNZ_RS06155, 746361.3.1896.peg, LLNZ_RS11685, LLNZ_RS02195, LLNZ_RS01975, 746361.3.1521.peg, LLNZ_RS11220, LLNZ_RS01440, 746361.3.1899.peg, 746361.3.579.peg, 746361.3.2317_4.peg, 746361.3.580_4.peg, 746361.3.1260_18.peg, 746361.3.1098_7.peg, 746361.3.556.peg, 746361.3.477_12.peg, 746361.3.1581_8.peg, 746361.3.1583_10.peg, 746361.3.1898.peg, 746361.3.1901.peg, 746361.3.1902.peg, LLNZ_RS10215, LLNZ_RS06160, LLNZ_RS12095